One subsystem of Path2Models BMID000000140489, a genome-scale metabolic model of Cyclobacterium marinum (strain ATCC 25205 / DSM 745): 2 reactions.
The model assigns no subsystems; reactions are grouped by the KEGG pathway of their KEGG reaction, so a group may be only a fragment of its pathway. Arrows are two-way because the pipeline did not curate directions.

- Geranyl diphosphate + H2O <-> diphosphate(3-) + (S)-linalool in the intracellular. geranyl-diphosphate diphosphate-lyase [(3S)-linalool-forming] (EC 4.2.3.-, 4.2.3.25), no gene assigned.
- Geranyl diphosphate + H2O <-> diphosphate(3-) + (R)-linalool in the intracellular. geranyl-diphosphate diphosphate-lyase [(3R)-linalool-forming] (EC 4.2.3.26), no gene assigned.

Subsystem: Monoterpenoid biosynthesis